AGORA2 Streptococcus agalactiae GB00893: Glutathione metabolism
Organism: Streptococcus agalactiae GB00893
5 reactions and 6 genes.

reaction | equation | compartment | EC | gene rule | PMID
Alanyl Aminopeptidase (Cys-Gly) | L-cysteinylglycine + H2O -> L-cysteine + Glycine | cytosol | 3.4.11.1, 3.4.11.2, 3.4.11.23, 3.4.13.-, 3.4.13.18 | (QOR44_RS04050 [WP_000631567.1] or SAG0348_RS116500) or SAG0348_RS119080 | -
Gamma-Glutamylcysteine Synthetase | ATP + L-cysteine + L-glutamate -> ADP + gamma-L-Glutamyl-L-cysteine + H+ + phosphate | cytosol | 6.3.2.2 | SAG0348_RS112815 | -
Glutathione Synthetase | ATP + gamma-L-Glutamyl-L-cysteine + Glycine -> ADP + Reduced glutathione + H+ + phosphate | cytosol | 6.3.2.3 | SAG0348_RS112815 | -
glutathione disulfide reductase | 2 Reduced glutathione + NADP+ <-> Oxidized glutathione + H+ + NADPH | cytosol | 1.8.1.7 | SAG0348_RS118030 | -
trypanothione:hydroperoxide oxidoreductase | N1,N8-Bis(glutathionyl)spermidine + Hydroperoxide <-> H2O + ROH + Trypanothione disulfide | cytosol | - | ahpC [WP_000060538.1] | -